Pathway: Fatty acid metabolism - Cyanobacterium sp. HL-69
KEGG pathway cyl01212
Organism: Cyanobacterium sp. HL-69 (Prokaryotes > Bacteria > Cyanobacteriota > Cyanobacterium)
Genes are placed on KEGG's reference pathway by orthology. The organism may not use every step.
Class: Pathway map

Fatty acid biosynthesis, elongation (module M00083, complete in this genome)
1. Acetyl-[acyl-carrier protein] + Malonyl-[acyl-carrier protein] => Acetoacetyl-[acp]. Acetyl-[acyl-carrier protein] + Malonyl-[acyl-carrier protein] <=> Acetoacetyl-[acp] + CO2 + Acyl-carrier protein (R04355, EC 2.3.1.179). Catalysed by 3-oxoacyl-[acyl-carrier-protein] synthase II: fabF (AA637_07445), fabF-2 (AA637_10260).
2. Acetoacetyl-[acp] => (3R)-3-Hydroxybutanoyl-[acyl-carrier protein]. (3R)-3-Hydroxybutanoyl-[acyl-carrier protein] + NADP+ <=> Acetoacetyl-[acp] + NADPH + H+ (R04533, EC 1.1.1.100). Catalysed by 3-oxoacyl-[acyl-carrier protein] reductase: fabG (AA637_14175).
3. (3R)-3-Hydroxybutanoyl-[acyl-carrier protein] => But-2-enoyl-[acyl-carrier protein]. (3R)-3-Hydroxybutanoyl-[acyl-carrier protein] <=> But-2-enoyl-[acyl-carrier protein] + H2O (R04428, EC 4.2.1.59). Catalysed by 3-hydroxyacyl-[acyl-carrier-protein] dehydratase: fabZ (AA637_04495).
4. But-2-enoyl-[acyl-carrier protein] => Butyryl-[acp]. Butyryl-[acp] + NAD+ <=> But-2-enoyl-[acyl-carrier protein] + NADH + H+ (R04429, EC 1.3.1.9). Catalysed by enoyl-[acyl-carrier protein] reductase I: fabI (AA637_09035). Alternatively: Butyryl-[acp] + NADP+ <=> But-2-enoyl-[acyl-carrier protein] + NADPH + H+ (R04430, EC 1.3.1.10). Catalysed by enoyl-[acyl-carrier protein] reductase I: fabI.
5. Butyryl-[acp] + Malonyl-[acyl-carrier protein] => 3-Oxohexanoyl-[acp]. Butyryl-[acp] + Malonyl-[acyl-carrier protein] <=> 3-Oxohexanoyl-[acp] + CO2 + Acyl-carrier protein (R04952, EC 2.3.1.179). Catalysed by 3-oxoacyl-[acyl-carrier-protein] synthase II: fabF, fabF-2.
6. 3-Oxohexanoyl-[acp] => (3R)-3-Hydroxyhexanoyl-[acyl-carrier protein]. (3R)-3-Hydroxyhexanoyl-[acyl-carrier protein] + NADP+ <=> 3-Oxohexanoyl-[acp] + NADPH + H+ (R04953, EC 1.1.1.100). Catalysed by 3-oxoacyl-[acyl-carrier protein] reductase: fabG.
7. (3R)-3-Hydroxyhexanoyl-[acyl-carrier protein] => trans-Hex-2-enoyl-[acp]. (3R)-3-Hydroxyhexanoyl-[acyl-carrier protein] <=> trans-Hex-2-enoyl-[acp] + H2O (R04954, EC 4.2.1.59). Catalysed by 3-hydroxyacyl-[acyl-carrier-protein] dehydratase: fabZ.
8. trans-Hex-2-enoyl-[acp] => Hexanoyl-[acp]. Hexanoyl-[acp] + NAD+ <=> trans-Hex-2-enoyl-[acp] + NADH + H+ (R04955, EC 1.3.1.9). Catalysed by enoyl-[acyl-carrier protein] reductase I: fabI. Alternatively: Hexanoyl-[acp] + NADP+ <=> trans-Hex-2-enoyl-[acp] + NADPH + H+ (R04956, EC 1.3.1.10). Catalysed by enoyl-[acyl-carrier protein] reductase I: fabI.
9. Hexanoyl-[acp] + Malonyl-[acyl-carrier protein] => 3-Oxooctanoyl-[acp]. Hexanoyl-[acp] + Malonyl-[acyl-carrier protein] <=> 3-Oxooctanoyl-[acp] + CO2 + Acyl-carrier protein (R04957, EC 2.3.1.179). Catalysed by 3-oxoacyl-[acyl-carrier-protein] synthase II: fabF, fabF-2.
10. 3-Oxooctanoyl-[acp] => (3R)-3-Hydroxyoctanoyl-[acyl-carrier protein]. (3R)-3-Hydroxyoctanoyl-[acyl-carrier protein] + NADP+ <=> 3-Oxooctanoyl-[acp] + NADPH + H+ (R04536, EC 1.1.1.100). Catalysed by 3-oxoacyl-[acyl-carrier protein] reductase: fabG.
11. (3R)-3-Hydroxyoctanoyl-[acyl-carrier protein] => trans-Oct-2-enoyl-[acp]. (3R)-3-Hydroxyoctanoyl-[acyl-carrier protein] <=> trans-Oct-2-enoyl-[acp] + H2O (R04537, EC 4.2.1.59). Catalysed by 3-hydroxyacyl-[acyl-carrier-protein] dehydratase: fabZ.
12. trans-Oct-2-enoyl-[acp] => Octanoyl-[acp]. Octanoyl-[acp] + NAD+ <=> trans-Oct-2-enoyl-[acp] + NADH + H+ (R04958, EC 1.3.1.9). Catalysed by enoyl-[acyl-carrier protein] reductase I: fabI. Alternatively: Octanoyl-[acp] + NADP+ <=> trans-Oct-2-enoyl-[acp] + NADPH + H+ (R04959, EC 1.3.1.10). Catalysed by enoyl-[acyl-carrier protein] reductase I: fabI.
13. Octanoyl-[acp] + Malonyl-[acyl-carrier protein] => 3-Oxodecanoyl-[acp]. Octanoyl-[acp] + Malonyl-[acyl-carrier protein] <=> 3-Oxodecanoyl-[acp] + CO2 + Acyl-carrier protein (R04960, EC 2.3.1.179). Catalysed by 3-oxoacyl-[acyl-carrier-protein] synthase II: fabF, fabF-2.
14. 3-Oxodecanoyl-[acp] => (3R)-3-Hydroxydecanoyl-[acyl-carrier protein]. (3R)-3-Hydroxydecanoyl-[acyl-carrier protein] + NADP+ <=> 3-Oxodecanoyl-[acp] + NADPH (R04534, EC 1.1.1.100). Catalysed by 3-oxoacyl-[acyl-carrier protein] reductase: fabG.
15. (3R)-3-Hydroxydecanoyl-[acyl-carrier protein] => trans-Dec-2-enoyl-[acp]. (3R)-3-Hydroxydecanoyl-[acyl-carrier protein] <=> trans-Dec-2-enoyl-[acp] + H2O (R04535, EC 4.2.1.59). Catalysed by 3-hydroxyacyl-[acyl-carrier-protein] dehydratase: fabZ.
16. trans-Dec-2-enoyl-[acp] => Decanoyl-[acp]. Decanoyl-[acp] + NAD+ <=> trans-Dec-2-enoyl-[acp] + NADH + H+ (R04961, EC 1.3.1.9). Catalysed by enoyl-[acyl-carrier protein] reductase I: fabI. Alternatively: Decanoyl-[acp] + NADP+ <=> trans-Dec-2-enoyl-[acp] + NADPH + H+ (R04962, EC 1.3.1.10). Catalysed by enoyl-[acyl-carrier protein] reductase I: fabI.
17. Decanoyl-[acp] + Malonyl-[acyl-carrier protein] => 3-Oxododecanoyl-[acp]. Decanoyl-[acp] + Malonyl-[acyl-carrier protein] <=> 3-Oxododecanoyl-[acp] + CO2 + Acyl-carrier protein (R04963, EC 2.3.1.179). Catalysed by 3-oxoacyl-[acyl-carrier-protein] synthase II: fabF, fabF-2.
18. 3-Oxododecanoyl-[acp] => (3R)-3-Hydroxydodecanoyl-[acyl-carrier protein]. (3R)-3-Hydroxydodecanoyl-[acyl-carrier protein] + NADP+ <=> 3-Oxododecanoyl-[acp] + NADPH + H+ (R04964, EC 1.1.1.100). Catalysed by 3-oxoacyl-[acyl-carrier protein] reductase: fabG.
19. (3R)-3-Hydroxydodecanoyl-[acyl-carrier protein] => trans-Dodec-2-enoyl-[acp]. (3R)-3-Hydroxydodecanoyl-[acyl-carrier protein] <=> trans-Dodec-2-enoyl-[acp] + H2O (R04965, EC 4.2.1.59). Catalysed by 3-hydroxyacyl-[acyl-carrier-protein] dehydratase: fabZ.
20. trans-Dodec-2-enoyl-[acp] => Dodecanoyl-[acyl-carrier protein]. Dodecanoyl-[acyl-carrier protein] + NAD+ <=> trans-Dodec-2-enoyl-[acp] + NADH + H+ (R04724, EC 1.3.1.9). Catalysed by enoyl-[acyl-carrier protein] reductase I: fabI. Alternatively: Dodecanoyl-[acyl-carrier protein] + NADP+ <=> trans-Dodec-2-enoyl-[acp] + NADPH + H+ (R04725, EC 1.3.1.10). Catalysed by enoyl-[acyl-carrier protein] reductase I: fabI.
21. Dodecanoyl-[acyl-carrier protein] + Malonyl-[acyl-carrier protein] => 3-Oxotetradecanoyl-[acp]. Dodecanoyl-[acyl-carrier protein] + Malonyl-[acyl-carrier protein] <=> 3-Oxotetradecanoyl-[acp] + CO2 + Acyl-carrier protein (R04726, EC 2.3.1.179). Catalysed by 3-oxoacyl-[acyl-carrier-protein] synthase II: fabF, fabF-2.
22. 3-Oxotetradecanoyl-[acp] => (3R)-3-Hydroxytetradecanoyl-[acyl-carrier protein]. (3R)-3-Hydroxytetradecanoyl-[acyl-carrier protein] + NADP+ <=> 3-Oxotetradecanoyl-[acp] + NADPH + H+ (R04566, EC 1.1.1.100). Catalysed by 3-oxoacyl-[acyl-carrier protein] reductase: fabG.
23. (3R)-3-Hydroxytetradecanoyl-[acyl-carrier protein] => trans-Tetradec-2-enoyl-[acp]. (3R)-3-Hydroxytetradecanoyl-[acyl-carrier protein] <=> trans-Tetradec-2-enoyl-[acp] + H2O (R04568, EC 4.2.1.59). Catalysed by 3-hydroxyacyl-[acyl-carrier-protein] dehydratase: fabZ.
24. trans-Tetradec-2-enoyl-[acp] => Tetradecanoyl-[acp]. Tetradecanoyl-[acp] + NAD+ <=> trans-Tetradec-2-enoyl-[acp] + NADH + H+ (R04966, EC 1.3.1.9). Catalysed by enoyl-[acyl-carrier protein] reductase I: fabI. Alternatively: Tetradecanoyl-[acp] + NADP+ <=> trans-Tetradec-2-enoyl-[acp] + NADPH + H+ (R04967, EC 1.3.1.10). Catalysed by enoyl-[acyl-carrier protein] reductase I: fabI.
25. Tetradecanoyl-[acp] + Malonyl-[acyl-carrier protein] => 3-Oxohexadecanoyl-[acp]. Tetradecanoyl-[acp] + Malonyl-[acyl-carrier protein] <=> 3-Oxohexadecanoyl-[acp] + CO2 + Acyl-carrier protein (R04968, EC 2.3.1.179). Catalysed by 3-oxoacyl-[acyl-carrier-protein] synthase II: fabF, fabF-2.
26. 3-Oxohexadecanoyl-[acp] => (3R)-3-Hydroxypalmitoyl-[acyl-carrier protein]. (3R)-3-Hydroxypalmitoyl-[acyl-carrier protein] + NADP+ <=> 3-Oxohexadecanoyl-[acp] + NADPH + H+ (R04543, EC 1.1.1.100). Catalysed by 3-oxoacyl-[acyl-carrier protein] reductase: fabG.
27. (3R)-3-Hydroxypalmitoyl-[acyl-carrier protein] => trans-Hexadec-2-enoyl-[acp]. (3R)-3-Hydroxypalmitoyl-[acyl-carrier protein] <=> trans-Hexadec-2-enoyl-[acp] + H2O (R04544, EC 4.2.1.59). Catalysed by 3-hydroxyacyl-[acyl-carrier-protein] dehydratase: fabZ.
28. trans-Hexadec-2-enoyl-[acp] => Hexadecanoyl-[acp]. Hexadecanoyl-[acp] + NAD+ <=> trans-Hexadec-2-enoyl-[acp] + NADH + H+ (R04969, EC 1.3.1.9). Catalysed by enoyl-[acyl-carrier protein] reductase I: fabI. Alternatively: Hexadecanoyl-[acp] + NADP+ <=> trans-Hexadec-2-enoyl-[acp] + NADPH + H+ (R04970, EC 1.3.1.10). Catalysed by enoyl-[acyl-carrier protein] reductase I: fabI.

Fatty acid biosynthesis, initiation (module M00082, complete in this genome)
1. Acetyl-CoA => Malonyl-CoA. ATP + Acetyl-CoA + HCO3- <=> ADP + Orthophosphate + Malonyl-CoA (R00742, EC 6.4.1.2). Catalysed by acetyl-CoA carboxylase, biotin carboxylase subunit: accC (AA637_11560); acetyl-CoA carboxylase carboxyl transferase subunit alpha: accA (AA637_00660); acetyl-CoA carboxylase carboxyl transferase subunit beta: accD (AA637_06465); acetyl-CoA carboxylase biotin carboxyl carrier protein: accB (AA637_02875).
2. Malonyl-CoA => Malonyl-[acyl-carrier protein]. Malonyl-CoA + Acyl-carrier protein <=> CoA + Malonyl-[acyl-carrier protein] (R01626, EC 2.3.1.39). Catalysed by [acyl-carrier-protein] S-malonyltransferase: fabD (AA637_06800).
3. From the substrate of step 1: Acetyl-CoA => Acetyl-[acyl-carrier protein]. Reaction R01624. No gene is listed for this step.
4. Acetyl-[acyl-carrier protein] + Malonyl-[acyl-carrier protein] => Acetoacetyl-[acp]. Reaction R04355 (fabF, fabF-2), as in step 1 of module M00083.
Alternative to steps 3-4: Acetyl-CoA + Malonyl-[acyl-carrier protein] => Acetoacetyl-[acp]. Acetyl-CoA + Malonyl-[acyl-carrier protein] <=> Acetoacetyl-[acp] + CoA + CO2 (R10707, EC 2.3.1.180). Catalysed by 3-oxoacyl-[acyl-carrier-protein] synthase III: fabH (AA637_00895).

Further reactions
Hexadecanoic acid => Palmitoyl-CoA. ATP + Hexadecanoic acid + CoA <=> AMP + Palmitoyl-CoA + Diphosphate (R01280, EC 6.2.1.3). Catalysed by long-chain-fatty-acid---CoA ligase: fadD (AA637_14200).
Hexadecanoyl-[acp] => 3-Oxostearoyl-[acp]. Hexadecanoyl-[acp] + Malonyl-[acyl-carrier protein] <=> 3-Oxostearoyl-[acp] + Acyl-carrier protein + CO2 (R07762, EC 2.3.1.179). Catalysed by 3-oxoacyl-[acyl-carrier-protein] synthase II: fabF, fabF-2.
3-Oxostearoyl-[acp] => (3R)-3-Hydroxyoctadecanoyl-[acyl-carrier protein]. 3-Oxostearoyl-[acp] + NADPH + H+ <=> (3R)-3-Hydroxyoctadecanoyl-[acyl-carrier protein] + NADP+ (R07763, EC 1.1.1.100). Catalysed by 3-oxoacyl-[acyl-carrier protein] reductase: fabG.
(3R)-3-Hydroxyoctadecanoyl-[acyl-carrier protein] => (2E)-Octadecenoyl-[acp]. (3R)-3-Hydroxyoctadecanoyl-[acyl-carrier protein] <=> (2E)-Octadecenoyl-[acp] + H2O (R07764, EC 2.3.1.-, 4.2.1.-). Catalysed by 3-hydroxyacyl-[acyl-carrier-protein] dehydratase: fabZ.
(2E)-Octadecenoyl-[acp] => Octadecanoyl-[acyl-carrier protein]. (2E)-Octadecenoyl-[acp] + NADH + H+ <=> Octadecanoyl-[acyl-carrier protein] + NAD+ (R07765, EC 1.3.1.9). Catalysed by enoyl-[acyl-carrier protein] reductase I: fabI.

Modules complete in this genome
beta-Oxidation, acyl-CoA synthesis (M00086)
Fatty acid biosynthesis, initiation (M00082)
Fatty acid biosynthesis, elongation (M00083)
